1950692.0 (lanl/friendlyNets): Phenylalanine, tyrosine and tryptophan biosynthesis
Organism: Bacteroidales bacterium UBA6397
17 reactions and 13 genes.
The model file names no subsystems; reactions are grouped by the subsystem or pathway that their identifiers have in BiGG, VMH, KEGG or MetaCyc, so a group may be only a fragment of its pathway.

1. Phosphoenolpyruvate:D-erythrose-4-phosphate C-(1-carboxyvinyl)transferase (phosphate hydrolysing, 2-carboxy-2-oxoethyl-forming), EC 2.5.1.54, 4.1.2.15
   H2O + Phosphoenolpyruvate + D-Erythrose4-phosphate -> Phosphate + DAHP  (cytosol)
   Genes: MDA3823370.1 or MDA3822362.1

2. 2-Dehydro-3-deoxy-D-arabino-heptonate 7-phosphate phosphate-lyase (cyclyzing), EC 4.2.3.4
   DAHP -> 5-Dehydroquinate + Phosphate  (cytosol)
   Genes: MDA3823369.1

3. 3-Dehydroquinate hydro-lyase, EC 4.2.1.10
   5-Dehydroquinate -> H2O + 3-Dehydroshikimate  (cytosol)

4. Shikimate:NADP+ 3-oxidoreductase, EC 1.1.1.25, 1.1.1.282
   3-Dehydroshikimate + NADPH + H+ -> NADP + Shikimate  (cytosol)

5. ATP:shikimate 3-phosphotransferase, EC 2.7.1.71
   Shikimate + ATP -> ADP + H+ + 3-phosphoshikimate  (cytosol)

6. Phosphoenolpyruvate:3-phosphoshikimate 5-O-(1-carboxyvinyl)-transferase, EC 2.5.1.19
   3-phosphoshikimate + Phosphoenolpyruvate <-> Phosphate + 5-O--1-Carboxyvinyl-3-phosphoshikimate  (cytosol)
   Genes: MDA3821208.1

7. 5-O-(1-Carboxyvinyl)-3-phosphoshikimate phosphate-lyase (chorismate-forming), EC 4.2.3.5
   5-O--1-Carboxyvinyl-3-phosphoshikimate -> Phosphate + Chorismate  (cytosol)
   Genes: MDA3823367.1

8. Chorismate pyruvate-lyase (amino-accepting), EC 4.1.3.27
   Chorismate + L-Glutamine -> Anthranilate + Pyruvate + L-Glutamate + H+  (cytosol)
   Genes: MDA3824211.1 and MDA3824210.1

9. N-(5-Phospho-D-ribosyl)anthranilate:pyrophosphate phosphoribosyl-transferase, EC 2.4.2.18
   Anthranilate + PRPP -> PPi + H+ + N-5-phosphoribosyl-anthranilate  (cytosol)
   Genes: MDA3824209.1

10. N-(5-Phospho-beta-D-ribosyl)anthranilate ketol-isomerase, EC 5.3.1.24
   N-5-phosphoribosyl-anthranilate <-> 1-(2-carboxyphenylamino)-1-deoxyribulose 5-phosphate  (cytosol)
   Genes: MDA3823158.1

11. 1-(2-Carboxyphenylamino)-1-deoxy-D-ribulose-5-phosphate carboxy-lyase(cyclizing), EC 4.1.1.48
   H+ + 1-(2-carboxyphenylamino)-1-deoxyribulose 5-phosphate -> H2O + CO2 + Indoleglycerol phosphate  (cytosol)
   Genes: MDA3824208.1 or MDA3823159.1

12. (1S,2R)-1-C-(indol-3-yl)glycerol 3-phosphate D-glyceraldehyde-3-phosphate-lyase, EC 4.1.2.8, 4.2.1.20
   Indoleglycerol phosphate <-> Glyceraldehyde3-phosphate + indol  (cytosol)
   Genes: MDA3823157.1 and MDA3823156.1

13. L-serine hydro-lyase (adding indole; L-tryptophan-forming), EC 4.2.1.122, 4.2.1.20
   L-Serine + indol -> L-Tryptophan + H2O  (cytosol)
   Genes: MDA3823157.1 and MDA3823156.1

14. Chorismate pyruvatemutase, EC 5.4.99.5
   Chorismate -> Prephenate  (cytosol)
   Genes: MDA3823370.1

15. Prephenate:NAD+ oxidoreductase(decarboxylating), EC 1.3.1.12
   Prephenate + NAD -> p-hydroxyphenylpyruvate + NADH + CO2  (cytosol)
   Genes: MDA3821208.1

16. prephenate hydro-lyase (decarboxylating; phenylpyruvate-forming), EC 4.2.1.51, 4.2.1.91
   H+ + Prephenate -> Phenylpyruvate + H2O + CO2  (cytosol)
   Genes: MDA3823370.1

17. chorismate pyruvate-lyase (amino-accepting; anthranilate-forming), EC 4.1.3.27
   NH3 + Chorismate -> H2O + Pyruvate + H+ + Anthranilate  (cytosol)
   Genes: MDA3824211.1 and MDA3824210.1